AGORA2 Escherichia coli O91: Purine synthesis
Organism: Escherichia coli O91
13 reactions and 13 genes.

reaction | equation | compartment | EC | gene rule | PMID
adenylsuccinate lyase | N6-(1,2-Dicarboxyethyl)-AMP <-> AMP + Fumarate | cytosol | 4.3.2.2 | I120_RS0115215 | -
adenylosuccinate lyase | (S)-2-[5-Amino-1-(5-phospho-D-ribosyl)imidazole-4-carboxamido]succinate <-> 5-Amino-1-(5-Phospho-D-ribosyl)imidazole-4-carboxamide + Fumarate | cytosol | 4.3.2.2 | I120_RS0115215 | -
Phosphoribosylaminoimidazolecarboxamide Formyltransferase | 10-Formyltetrahydrofolate + 5-Amino-1-(5-Phospho-D-ribosyl)imidazole-4-carboxamide <-> 5-Formamido-1-(5-phospho-D-ribosyl)imidazole-4-carboxamide + 5,6,7,8-Tetrahydrofolate | cytosol | 2.1.2.3 | 1055539.4.4445_12.peg | -
IMP Cyclohydrolase | H2O + IMP <-> 5-Formamido-1-(5-phospho-D-ribosyl)imidazole-4-carboxamide | cytosol | 2.1.2.3, 3.5.4.10 | 1055539.4.4445_12.peg | -
Glutamine Phosphoribosyldiphosphate Amidotransferase | L-glutamine + H2O + 5-Phospho-alpha-D-ribose 1-diphosphate -> L-glutamate + Diphosphate + 5-Phospho-beta-D-ribosylamine | cytosol | 2.4.2.14 | 1055539.4.237.peg | -
phosphoribosylglycinamide synthetase | ATP + Glycine + 5-Phospho-beta-D-ribosylamine -> ADP + N1-(5-Phospho-D-ribosyl)glycinamide + H+ + phosphate | cytosol | 6.3.4.13 | 1055539.4.4446.peg | -
phosphoribosylglycinamide formyltransferase, irreversible | 10-Formyltetrahydrofolate + N1-(5-Phospho-D-ribosyl)glycinamide -> N2-Formyl-N1-(5-phospho-D-ribosyl)glycinamide + H+ + 5,6,7,8-Tetrahydrofolate | cytosol | 2.1.2.2 | 1055539.4.3862_4.peg or 1055539.4.67_3.peg | -
Phosphoribosylformylglycinamidine Synthase | ATP + N2-Formyl-N1-(5-phospho-D-ribosyl)glycinamide + L-glutamine + H2O -> ADP + 2-(Formamido)-N1-(5-phospho-D-ribosyl)acetamidine + L-glutamate + H+ + phosphate | cytosol | 6.3.5.3 | 1055539.4.6_5_6.peg or 1055539.4.6_5_6.peg | -
phosphoribosylaminoimidazole synthase | ATP + 2-(Formamido)-N1-(5-phospho-D-ribosyl)acetamidine -> ADP + 5-amino-1-(5-phospho-D-ribosyl)imidazole + 2 H+ + phosphate | cytosol | 6.3.3.1 | 1055539.4.68_8.peg | -
Phosphoribosylaminoimidazole carboxylase | 5-amino-1-(5-phospho-D-ribosyl)imidazole + ATP + Bicarbonate -> 5-amino-1-(5-phospho-D-ribosyl)imidazole-4-carboxylate + ADP + H+ + phosphate | cytosol | 4.1.1.21 | 1055539.4.4323_9.peg or 1055539.4.4324_22.peg | -
phosphoribosylaminoimidazolesuccinocarboxamide synthase | 5-amino-1-(5-phospho-D-ribosyl)imidazole-4-carboxylate + L-aspartate + ATP -> (S)-2-[5-Amino-1-(5-phospho-D-ribosyl)imidazole-4-carboxamido]succinate + ADP + H+ + phosphate | cytosol | 6.3.2.6 | 1055539.4.94_10.peg | -
GAR transformylase-T | ATP + Formate + N1-(5-Phospho-D-ribosyl)glycinamide -> ADP + N2-Formyl-N1-(5-phospho-D-ribosyl)glycinamide + H+ + phosphate | cytosol | 2.1.2.- | I120_RS0119490 | -
Insosine Kinase | ATP + Inosine -> ADP + H+ + IMP | cytosol | 2.7.1.73 | I120_RS0109650 | -